AGORA2 Salmonella enterica subsp enterica serovar Agona str 45 E 09: Fatty acid biosynthesis
Organism: Salmonella enterica subsp enterica serovar Agona str 45 E 09
3 reactions and 2 genes.

1. 3-Hydroxy-OPC4-CoA :NAD+ Oxidoreductase
   3-Hydroxy-OPC4-CoA + NAD+ <=> 3-Oxo-OPC4-CoA + H+ + NADH  (cytosol)
   Genes: SA45_RS23565 or SA45_RS22070

2. 3-Hydroxy-OPC6-CoA:NAD+ Oxidoreductase
   3-Hydroxy-OPC6-CoA + NAD+ <=> 3-Oxo-OPC6-CoA + H+ + NADH  (cytosol)
   Genes: SA45_RS22070 or SA45_RS23565

3. 3-Hydroxy-OPC8-CoA:NAD+ Oxidoreductase
   3-Hydroxy-OPC8-CoA + NAD+ <=> 3-Oxo-OPC8-CoA + H+ + NADH  (cytosol)
   Genes: SA45_RS22070 or SA45_RS23565